One subsystem of AGORA 1.03 Eubacterium desmolans ATCC 43058, a genome-scale metabolic model of Eubacterium desmolans ATCC 43058: 6 reactions and 6 genes.

- D-Erythrose 4-phosphate + H2O + NAD+ <=> 4-Phospho-D-erythronate + 2 H+ + NADH in the cytosol. Erythrose 4-phosphate dehydrogenase (EC 1.2.1.72), encoded by g.241166.CDS.162 or g.241166.CDS.1213.
- L-glutamate(1-) + 2-Oxo-3-hydroxy-4-phosphobutanoate <=> 2-Oxoglutarate + O-Phospho-4-hydroxy-L-threonine in the cytosol. O-Phospho-4-hydroxy-L-threonine:2-oxoglutarate aminotransferase (EC 2.6.1.52), encoded by g.241166.CDS.1732.
- H2O + O-Phospho-4-hydroxy-L-threonine => 4-Hydroxy-L-threonine + phosphate in the cytosol. 4-Hydroxy-L-threonine synthase (EC 4.2.3, 4.2.3.1), encoded by g.241166.CDS.2376.
- ATP + Pyridoxamine => ADP + H+ + Pyridoxamine 5-phosphate in the cytosol. Pyridoxamine Kinase (EC 2.7.1.35), encoded by g.241166.CDS.2507 or g.241166.CDS.299.
- ATP + Pyridoxal => ADP + H+ + Pyridoxal 5-phosphate in the cytosol. Pyridoxal Kinase (EC 2.7.1.35), encoded by g.241166.CDS.2507 or g.241166.CDS.299.
- ATP + Pyridoxine => ADP + H+ + Pyridoxine 5-phosphate in the cytosol. Pyridoxine Kinase (EC 2.7.1.35), encoded by g.241166.CDS.2507 or g.241166.CDS.299.

Subsystem: Vitamin B6 metabolism